Organism: Rattus norvegicus
Category: Metabolic
Propagated by homology from PW020442

## Summary
A triglyceride (TG, triacylglycerol, TAG, or triacylglyceride) is an ester derived from glycerol and three fatty acids. Triglycerides are the main constituents of body fat in humans and other animals, as well as vegetable fat. They are also present in the blood to enable the bidirectional transference of adipose fat and blood glucose from the liver, and are a major component of human skin oils. (Wikipedia) De novo biosynthesis of triglycerides is also known as the phosphatidic acid pathway, and it is mainly associated with the liver and adipose tissue. All membrane-localized enzymes are coloured dark green in the image. First, dihydroxyacetone phosphate (or glycerone phosphate) from glycolysis is used by the cytosolic enzyme glycerol-3-phosphate dehydrogenase [NAD(+)] to synthesize sn-glycerol 3-phosphate. Second, the mitochondrial outer membrane enzyme glycerol-3-phosphate acyltransferase esterifies an acyl-group to the sn-1 position of sn-glycerol 3-phosphate to form 1-acyl-sn-glycerol 3-phosphate (lysophosphatidic acid or LPA). The next three steps are localized to the endoplasmic reticulum membrane. The enzyme 1-acyl-sn-glycerol-3-phosphate acyltransferase converts LPA into phosphatidic acid (1,2-diacyl-sn-glycerol 3-phosphate) by esterifying an acyl-group to the sn-2 position of the glycerol backbone. Next, magnesium-dependent phosphatidate phosphatase catalyzes the conversion of phosphatidic acid into diacylglycerol. Last, the enzyme diacylglycerol O-acyltransferase synthesizes triacylglycerol from diacylglycerol and a fatty acyl-CoA.

## Proteins
Glycerol-3-phosphate dehydrogenase [NAD(+)], cytoplasmic (Gpd1, Q5I0F4)

## Metabolites
Coenzyme A; DG(22:0/20:0/0:0); Dihydroxyacetone phosphate; Docosanoyl-CoA; Eicosanoyl-CoA; Glycerol 3-phosphate; Hydrogen Ion; LysoPA(22:0/0:0); NAD; NADH; PA(22:0/20:0); Phosphate; Tetracosanoyl-CoA  ; TG(22:0/20:0/24:0); Water

## Reactions among these elements
1. Dihydroxyacetone phosphate + NADH => Glycerol 3-phosphate + NAD; catalysed by Glycerol-3-phosphate dehydrogenase [NAD(+)], cytoplasmic
2. Docosanoyl-CoA + Glycerol 3-phosphate => Coenzyme A + LysoPA(22:0/0:0); catalysed by Glycerol-3-phosphate acyltransferase (Gpat2)
3. LysoPA(22:0/0:0) + Eicosanoyl-CoA => Coenzyme A + PA(22:0/20:0); catalysed by 1-Acyl-sn-glycerol-3-phosphate acyltransferase
4. PA(22:0/20:0) + Water => DG(22:0/20:0/0:0) + Phosphate; catalysed by Phosphatidate phosphatase
5. DG(22:0/20:0/0:0) + Tetracosanoyl-CoA   => TG(22:0/20:0/24:0) + Coenzyme A; catalysed by Diacylglycerol O-acyltransferase

Pathway: De Novo Triacylglycerol Biosynthesis TG(22:0/20:0/24:0) (PW171099)